Gut microbiome atlas model msp_2005: Tyrosine metabolism
Organism: Lachnospiraceae bacterium UBA4631 (metagenomic species pangenome msp_2005)
3 reactions.
The model file names no subsystems; reactions are grouped by the subsystem or pathway that their identifiers have in BiGG, VMH, KEGG or MetaCyc, so a group may be only a fragment of its pathway.

reaction | equation | compartment | EC | gene rule | PMID
4-Hydroxyphenylacetate:CoA ligase (AMP-forming) | ATP + CoA + H+ + 4-Hydroxyphenylacetate -> PPi + AMP + 4-Hydroxyphenylacetyl-CoA | cytosol | 6.2.1.30, 6.2.1.- | - | -
5-carboxymethyl-2-hydroxymuconic-semialdehyde:NAD+ oxidoreductase | H2O + NAD + 5-Carboxymethyl-2-hydroxymuconic semialdehyde -> NADH + 2 H+ + 5-Carboxymethyl-2-hydroxymuconate | cytosol | 1.2.1.45, 1.2.1.60 | - | -
5-Carboxymethyl-2-hydroxymuconic-semialdehyde:NADP+ oxidoreductase | H2O + NADP + 5-Carboxymethyl-2-hydroxymuconic semialdehyde -> NADPH + 2 H+ + 5-Carboxymethyl-2-hydroxymuconate | cytosol | 1.2.1.45 | - | -